AGORA 1.03 Campylobacter curvus 525.92: Glycerophospholipid metabolism (part 1 of 2)
Organism: Campylobacter curvus 525.92
168 reactions and 15 genes.

- S-Adenosyl-L-homocysteine + Water -> Adenine + S-Ribosyl-L-homocysteine in the cytosol. S-adenosylhomocysteine nucleosidase (EC 3.2.2.9), no gene assigned.
- 14-methyl-hexa-decanoyl-ACP + Coenzyme A <-> acyl carrier protein + fa12coa,Anteiso-C17:0 CoA Anteisoheptadecanoyl-CoA in the cytosol. 14-methyl-hexa-decanoyl-ACP[acyl-carrier-protein] transferase, encoded by 360105.10.peg.1589.
- 2-methylbutanoyl-CoA(4-) + acyl carrier protein <-> 2-methylbutanoyl-ACP,2-methylbutyryl-ACP + Coenzyme A in the cytosol. 2-methylbutanoyl-CoA[acyl-carrier-protein] transferase, encoded by 360105.10.peg.1589.
- 12-methyl-tetra-decanoyl-ACP + Coenzyme A <-> acyl carrier protein + fa4coa,Anteiso-C15:0 CoA Anteisopentadecanoyl-CoA in the cytosol. 12-methyl-tetra-decanoyl-ACP[acyl-carrier-protein] transferase, encoded by 360105.10.peg.1589.
- acyl carrier protein + isobutyryl-CoA(4-) <-> 2-methylpropionyl-ACP,isobutyryl-ACP + Coenzyme A in the cytosol. 2-methylpropionyl-CoA[acyl-carrier-protein] transferase, encoded by 360105.10.peg.1589.
- 14-methyl-pentadecanoyl-ACP + Coenzyme A <-> acyl carrier protein + fa6coa,Iso-C16:0 CoA Isohexadecanoyl-CoA in the cytosol. 14-methyl-pentadecanoyl-ACP[acyl-carrier-protein] transferase, encoded by 360105.10.peg.1589.
- 15-methyl-hexa-decanoyl-ACP + Coenzyme A <-> acyl carrier protein + fa11coa, Iso-C17:0 CoA Isoheptadecanoyl-CoA in the cytosol. 15-methyl-hexa-decanoyl-ACP[acyl-carrier-protein] transferase, encoded by 360105.10.peg.1589.
- 13-methyl-tetra-decanoyl-ACP + Coenzyme A <-> acyl carrier protein + fa3coa,Iso-C15:0 CoA Isopentadecanoyl-CoA in the cytosol. 13-methyl-tetra-decanoyl-ACP[acyl-carrier-protein] transferase, encoded by 360105.10.peg.1589.
- 12-methyl-tridecanoyl-ACP + Coenzyme A <-> acyl carrier protein + fa1coa,Iso-C14:0 CoA Isotetradecanoyl-CoA in the cytosol. 12-methyl-tridecanoyl-ACP[acyl-carrier-protein] transferase, encoded by 360105.10.peg.1589.
- acyl carrier protein + Isovaleryl-CoA <-> 3-methylbutanoyl-ACP,isovaleryl-ACP + Coenzyme A in the cytosol. 3-methylbutanoyl-CoA[acyl-carrier-protein] transferase, encoded by 360105.10.peg.1589.
- Coenzyme A + Palmitoyl-ACP (n-C16:0ACP) <-> acyl carrier protein + Palmitoyl-CoA (n-C16:0CoA) in the cytosol. hexadecanoyl-ACP[acyl-carrier-protein] transferase, encoded by 360105.10.peg.1589.
- Coenzyme A + Octadecanoyl-ACP (n-C18:0ACP) <-> acyl carrier protein + Stearoyl-CoA (n-C18:0CoA) in the cytosol. stearyl-ACP[acyl-carrier-protein] transferase, encoded by 360105.10.peg.1589.
- Coenzyme A + Myristoyl-ACP (n-C14:0ACP) <-> acyl carrier protein + Tetradecanoyl-CoA (n-C14:0CoA) in the cytosol. tetradecanoyl-ACP[acyl-carrier-protein] transferase, encoded by 360105.10.peg.1589.
- 1-tetradecanoyl-sn-glycerol 3-phosphate + Tetradecanoyl-CoA (n-C14:0CoA) -> Coenzyme A + 1,2-ditetradecanoyl-sn-glycerol 3-phosphate in the cytosol. myristoyl-1-acylglycerol-3-phosphate O-acyltransferase, encoded by 360105.10.peg.471 or 360105.10.peg.1067.
- CTP + proton + 1,2-ditetradecanoyl-sn-glycerol 3-phosphate -> CDP-1,2-ditetradecanoylglycerol + Diphosphate in the cytosol. CDP-diacylglycerol synthetase (n-C14:0) (EC 2.7.7.41), encoded by 360105.10.peg.1799 or 360105.10.peg.472.
- CDP-1,2-ditetradecanoylglycerol + Glycerol 3-phosphate -> CMP + proton + Phosphatidylglycerophosphate (ditetradecanoyl, n-C14:0) in the cytosol. Phosphatidylglycerol synthase (n-C14:0), encoded by 360105.10.peg.953 or 360105.10.peg.470.
- Water + Phosphatidylglycerophosphate (ditetradecanoyl, n-C14:0) -> Phosphatidylglycerol (ditetradecanoyl, n-C14:0) + hydrogenphosphate in the cytosol. phosphatidylglycerol phosphate phosphatase (n-C14:0), encoded by 360105.10.peg.1408.
- Water + Phosphatidylglycerol (ditetradecanoyl, n-C14:0) -> 2-Acyl-sn-glycero-3-phosphoglycerol (n-C14:0) + proton + tetradecanoate (n-C14:0) in the cytosol. Phospholipase A1 (phosphatidylglycerol, n-C14:0), encoded by 360105.10.peg.1814.
- Water + Phosphatidylglycerol (ditetradecanoyl, n-C14:0) -> 1-Acyl-sn-glycero-3-phosphoglycerol (n-C14:0) + proton + tetradecanoate (n-C14:0) in the cytosol. Phospholipase A2 (phosphatidylglycerol, n-C14:0), encoded by 360105.10.peg.1814.
- CDP-1,2-ditetradecanoylglycerol + L-serine -> CMP + proton + phosphatidylserine (ditetradecanoyl, n-C14:0) in the cytosol. Phosphatidylserine syntase (n-C14:0), encoded by 360105.10.peg.453.
- proton + phosphatidylserine (ditetradecanoyl, n-C14:0) -> carbon dioxide + phosphatidylethanolamine (ditetradecanoyl, n-C14:0) in the cytosol. Phosphatidylserine decarboxylase (n-C14:0), encoded by 360105.10.peg.672.
- Water + phosphatidylethanolamine (ditetradecanoyl, n-C14:0) -> 2-Acyl-sn-glycero-3-phosphoethanolamine (n-C14:0) + proton + tetradecanoate (n-C14:0) in the cytosol. Phospholipase A1 (phosphatidylethanolamine, n-C14:0), encoded by 360105.10.peg.1814.
- Water + phosphatidylethanolamine (ditetradecanoyl, n-C14:0) -> 1-Acyl-sn-glycero-3-phosphoethanolamine (n-C14:0) + proton + tetradecanoate (n-C14:0) in the cytosol. Phospholipase A2 (phosphatidylethanolamine, n-C14:0), encoded by 360105.10.peg.1814.
- Water + 1,2-ditetradecanoyl-sn-glycerol 3-phosphate -> 2-tetradecanoyl-sn-glycerol 3-phosphate + tetradecanoate (n-C14:0) in the cytosol. Phospholipase A1 (phosphatidate, n-C14:0), encoded by 360105.10.peg.1814.
- Water + 1,2-ditetradecanoyl-sn-glycerol 3-phosphate -> 1-tetradecanoyl-sn-glycerol 3-phosphate + proton + tetradecanoate (n-C14:0) in the cytosol. Phospholipase A2 (phosphatidate, n-C14:0), encoded by 360105.10.peg.1814.
- 1-tetradecanoyl-sn-glycerol 3-phosphate + Myristoyl-ACP (n-C14:0ACP) -> acyl carrier protein + 1,2-ditetradecanoyl-sn-glycerol 3-phosphate in the cytosol. 1-tetradecanoyl-sn-glycerol 3-phosphate O-acyltransferase (n-C14:0) (EC 2.3.1.51), encoded by 360105.10.peg.471 or 360105.10.peg.1067.
- 1-octadecanoyl-sn-glycerol 3-phosphate + Stearoyl-CoA (n-C18:0CoA) -> Coenzyme A + 1,2-dioctadecanoyl-sn-glycerol 3-phosphate in the cytosol. stearoyl-1-acylglycerol-3-phosphate O-acyltransferase, encoded by 360105.10.peg.471 or 360105.10.peg.1067.
- CTP + proton + 1,2-dioctadecanoyl-sn-glycerol 3-phosphate -> CDP-1,2-dioctadecanoylglycerol + Diphosphate in the cytosol. CDP-diacylglycerol synthetase (n-C18:0) (EC 2.7.7.41), encoded by 360105.10.peg.1799 or 360105.10.peg.472.
- CDP-1,2-dioctadecanoylglycerol + Glycerol 3-phosphate -> CMP + proton + Phosphatidylglycerophosphate (dioctadecanoyl, n-C18:0) in the cytosol. Phosphatidylglycerol synthase (n-C18:0) (EC 2.7.8.5), encoded by 360105.10.peg.953 or 360105.10.peg.470.
- Water + Phosphatidylglycerophosphate (dioctadecanoyl, n-C18:0) -> Phosphatidylglycerol (dioctadecanoyl, n-C18:0) + hydrogenphosphate in the cytosol. phosphatidylglycerol phosphate phosphatase (n-C18:0) (EC 3.1.3.27), encoded by 360105.10.peg.1408.
- 2 Phosphatidylglycerol (dioctadecanoyl, n-C18:0) <-> cardiolipin (tetraoctadecanoyl, n-C18:0) + Glycerol in the cytosol. stearoyl-cardiolipin synthase, no gene assigned.
- 2 Phosphatidylglycerol (14-methyl-hexadecanoyl, anteiso-C17) <-> cardiolipin (14-methyl-hexadecanoyl, anteiso-C17) + Glycerol in the cytosol. anteisoheptadecanoyl-cardiolipin synthase, no gene assigned.
- 2 Phosphatidylglycerol (15-methyl-hexadecanoyl, iso-C17) <-> cardiolipin (15-methyl-hexadecanoyl, iso-C17) + Glycerol in the cytosol. isoheptadecanoyl-cardiolipin synthase, no gene assigned.
- ATP + Glycerol -> ADP + Glycerol 3-phosphate + proton in the cytosol. Glycerol Kinase (EC 2.7.1.30), no gene assigned.
- Dodecanoyl-ACP (n-C12:0ACP) + Glycerol 3-phosphate -> 1-acyl-sn-glycerol 3-phosphate(2-) + acyl carrier protein in the cytosol. glycerol-3-phosphate acyltransferase (C12:0) (EC 2.3.1.15), encoded by 360105.10.peg.1641 and 360105.10.peg.1636.
- 1-acyl-sn-glycerol 3-phosphate(2-) + Dodecanoyl-ACP (n-C12:0ACP) -> acyl carrier protein + 1,2-didodecanoyl-sn-glycerol 3-phosphate in the cytosol. 1-tetradecanoyl-sn-glycerol 3-phosphate O-acyltransferase (n-C12:0) (EC 2.3.1.51), encoded by 360105.10.peg.471 or 360105.10.peg.1067.
- CTP + proton + 1,2-didodecanoyl-sn-glycerol 3-phosphate -> CDP-1,2-didodecanoylglycerol + Diphosphate in the cytosol. CDP-diacylglycerol synthetase (n-C12:0) (EC 2.7.7.41), encoded by 360105.10.peg.1799 or 360105.10.peg.472.
- CDP-1,2-didodecanoylglycerol + Glycerol 3-phosphate -> CMP + proton + Phosphatidylglycerophosphate (didodecanoyl, n-C12:0) in the cytosol. Phosphatidylglycerol synthase (n-C12:0) (EC 2.7.8.5), encoded by 360105.10.peg.953 or 360105.10.peg.470.
- Water + Phosphatidylglycerophosphate (didodecanoyl, n-C12:0) -> Phosphatidylglycerol (didodecanoyl, n-C12:0) + hydrogenphosphate in the cytosol. phosphatidylglycerol phosphate phosphatase (n-C14:0) (EC 3.1.3.27), encoded by 360105.10.peg.1408.
- Water + Phosphatidylglycerol (didodecanoyl, n-C12:0) -> 2-Acyl-sn-glycero-3-phosphoglycerol (n-C12:0) + laurate + proton in the cytosol. Phospholipase A1 (phosphatidylglycerol, n-C12:0), encoded by 360105.10.peg.1814.
- Water + Phosphatidylglycerol (didodecanoyl, n-C12:0) -> 1-Acyl-sn-glycero-3-phosphoglycerol (n-C12:0) + laurate + proton in the cytosol. Phospholipase A2 (phosphatidylglycerol, n-C12:0), encoded by 360105.10.peg.1814.
- CDP-1,2-didodecanoylglycerol + L-serine -> CMP + proton + phosphatidylserine (didodecanoyl, n-C12:0) in the cytosol. Phosphatidylserine syntase (n-C12:0) (EC 2.7.8.8), encoded by 360105.10.peg.453.
- proton + phosphatidylserine (didodecanoyl, n-C12:0) -> carbon dioxide + phosphatidylethanolamine (didodecanoyl, n-C12:0) in the cytosol. Phosphatidylserine decarboxylase (n-C12:0) (EC 4.1.1.65), encoded by 360105.10.peg.672.
- Water + phosphatidylethanolamine (didodecanoyl, n-C12:0) -> 2-Acyl-sn-glycero-3-phosphoethanolamine (n-C12:0) + laurate + proton in the cytosol. Phospholipase A1 (phosphatidylethanolamine, n-C12:0), encoded by 360105.10.peg.1814.
- Water + phosphatidylethanolamine (didodecanoyl, n-C12:0) -> 1-Acyl-sn-glycero-3-phosphoethanolamine (n-C12:0) + laurate + proton in the cytosol. Phospholipase A2 (phosphatidylethanolamine, n-C12:0), encoded by 360105.10.peg.1814.
- Water + 1,2-didodecanoyl-sn-glycerol 3-phosphate -> 2-dodecanoyl-sn-glycerol 3-phosphate + laurate in the cytosol. Phospholipase A1 (phosphatidate, n-C12:0), encoded by 360105.10.peg.1814.
- Water + 1,2-didodecanoyl-sn-glycerol 3-phosphate -> 1-acyl-sn-glycerol 3-phosphate(2-) + laurate + proton in the cytosol. Phospholipase A2 (phosphatidate, n-C12:0), encoded by 360105.10.peg.1814.
- Glycerol 3-phosphate + Myristoyl-ACP (n-C14:0ACP) -> 1-tetradecanoyl-sn-glycerol 3-phosphate + acyl carrier protein in the cytosol. glycerol-3-phosphate acyltransferase (C14:0) (EC 2.3.1.15), encoded by 360105.10.peg.1641 and 360105.10.peg.1636.
- Glycerol 3-phosphate + cis-tetradec-7-enoyl-[acyl-carrier protein] (n-C14:1) -> 1-tetradec-7-enoyl-sn-glycerol 3-phosphate + acyl carrier protein in the cytosol. glycerol-3-phosphate acyltransferase (C14:1) (EC 2.3.1.15), encoded by 360105.10.peg.1641 and 360105.10.peg.1636.
- 1-tetradec-7-enoyl-sn-glycerol 3-phosphate + cis-tetradec-7-enoyl-[acyl-carrier protein] (n-C14:1) -> acyl carrier protein + 1,2-ditetradec-7-enoyl-sn-glycerol 3-phosphate in the cytosol. 1-tetradec-7-enoyl-sn-glycerol 3-phosphate O-acyltransferase (n-C14:1) (EC 2.3.1.51), encoded by 360105.10.peg.471 or 360105.10.peg.1067.
- CTP + proton + 1,2-ditetradec-7-enoyl-sn-glycerol 3-phosphate -> CDP-1,2-ditetradec-7-enoylglycerol + Diphosphate in the cytosol. CDP-diacylglycerol synthetase (n-C14:1) (EC 2.7.7.41), encoded by 360105.10.peg.1799 or 360105.10.peg.472.
- CDP-1,2-ditetradec-7-enoylglycerol + Glycerol 3-phosphate -> CMP + proton + Phosphatidylglycerophosphate (ditetradec-7-enoyl, n-C14:1) in the cytosol. Phosphatidylglycerol synthase (n-C14:1), encoded by 360105.10.peg.953 or 360105.10.peg.470.
- Water + Phosphatidylglycerophosphate (ditetradec-7-enoyl, n-C14:1) -> Phosphatidylglycerol (ditetradec-7-enoyl, n-C14:1) + hydrogenphosphate in the cytosol. phosphatidylglycerol phosphate phosphatase (n-C14:1), encoded by 360105.10.peg.1408.
- Water + Phosphatidylglycerol (ditetradec-7-enoyl, n-C14:1) -> 2-Acyl-sn-glycero-3-phosphoglycerol (n-C14:1) + proton + tetradecenoate (n-C14:1) in the cytosol. Phospholipase A1 (phosphatidylglycerol, n-C14:1), encoded by 360105.10.peg.1814.
- Water + Phosphatidylglycerol (ditetradec-7-enoyl, n-C14:1) -> 1-Acyl-sn-glycero-3-phosphoglycerol (n-C14:1) + proton + tetradecenoate (n-C14:1) in the cytosol. Phospholipase A2 (phosphatidylglycerol, n-C14:1), encoded by 360105.10.peg.1814.
- CDP-1,2-ditetradec-7-enoylglycerol + L-serine -> CMP + proton + phosphatidylserine (ditetradec-7-enoyl, n-C14:1) in the cytosol. Phosphatidylserine syntase (n-C14:1), encoded by 360105.10.peg.453.
- proton + phosphatidylserine (ditetradec-7-enoyl, n-C14:1) -> carbon dioxide + phosphatidylethanolamine (ditetradec-7-enoyl, n-C14:1) in the cytosol. Phosphatidylserine decarboxylase (n-C14:1), encoded by 360105.10.peg.672.
- Water + phosphatidylethanolamine (ditetradec-7-enoyl, n-C14:1) -> 2-Acyl-sn-glycero-3-phosphoethanolamine (n-C14:1) + proton + tetradecenoate (n-C14:1) in the cytosol. Phospholipase A1 (phosphatidylethanolamine, n-C14:1), encoded by 360105.10.peg.1814.
- Water + phosphatidylethanolamine (ditetradec-7-enoyl, n-C14:1) -> 1-Acyl-sn-glycero-3-phosphoethanolamine (n-C14:1) + proton + tetradecenoate (n-C14:1) in the cytosol. Phospholipase A2 (phosphatidylethanolamine, n-C14:1), encoded by 360105.10.peg.1814.
- Water + 1,2-ditetradec-7-enoyl-sn-glycerol 3-phosphate -> 2-tetradec-7-enoyl-sn-glycerol 3-phosphate + tetradecenoate (n-C14:1) in the cytosol. Phospholipase A1 (phosphatidate, n-C14:1), encoded by 360105.10.peg.1814.
- Water + 1,2-ditetradec-7-enoyl-sn-glycerol 3-phosphate -> 1-tetradec-7-enoyl-sn-glycerol 3-phosphate + proton + tetradecenoate (n-C14:1) in the cytosol. Phospholipase A2 (phosphatidate, n-C14:1), encoded by 360105.10.peg.1814.
- Glycerol 3-phosphate + Palmitoyl-ACP (n-C16:0ACP) -> 1-hexadecanoyl-sn-glycerol 3-phosphate + acyl carrier protein in the cytosol. glycerol-3-phosphate acyltransferase (C16:0) (EC 2.3.1.15), encoded by 360105.10.peg.1641 and 360105.10.peg.1636.
- 1-hexadecanoyl-sn-glycerol 3-phosphate + Palmitoyl-CoA (n-C16:0CoA) -> Coenzyme A + 1,2-dihexadecanoyl-sn-glycerol 3-phosphate in the cytosol. palmitoyl-1-acylglycerol-3-phosphate O-acyltransferase, encoded by 360105.10.peg.471 or 360105.10.peg.1067.
- CTP + proton + 1,2-dihexadecanoyl-sn-glycerol 3-phosphate -> CDP-1,2-dihexadecanoylglycerol + Diphosphate in the cytosol. CDP-diacylglycerol synthetase (n-C16:0) (EC 2.7.7.41), encoded by 360105.10.peg.1799 or 360105.10.peg.472.
- CDP-1,2-dihexadecanoylglycerol + Glycerol 3-phosphate -> CMP + proton + Phosphatidylglycerophosphate (dihexadecanoyl, n-C16:0) in the cytosol. Phosphatidylglycerol synthase (n-C16:0) (EC 2.7.8.5), encoded by 360105.10.peg.953 or 360105.10.peg.470.
- Water + Phosphatidylglycerophosphate (dihexadecanoyl, n-C16:0) -> Phosphatidylglycerol (dihexadecanoyl, n-C16:0) + hydrogenphosphate in the cytosol. phosphatidylglycerol phosphate phosphatase (n-C16:0) (EC 3.1.3.27), encoded by 360105.10.peg.1408.
- Water + Phosphatidylglycerol (dihexadecanoyl, n-C16:0) -> 2-Acyl-sn-glycero-3-phosphoglycerol (n-C16:0) + proton + Hexadecanoate (n-C16:0) in the cytosol. Phospholipase A1 (phosphatidylglycerol, n-C16:0), encoded by 360105.10.peg.1814.
- Water + Phosphatidylglycerol (dihexadecanoyl, n-C16:0) -> 1-Acyl-sn-glycero-3-phosphoglycerol (n-C16:0) + proton + Hexadecanoate (n-C16:0) in the cytosol. Phospholipase A2 (phosphatidylglycerol, n-C16:0), encoded by 360105.10.peg.1814.
- CDP-1,2-dihexadecanoylglycerol + L-serine -> CMP + proton + phosphatidylserine (dihexadecanoyl, n-C16:0) in the cytosol. Phosphatidylserine syntase (n-C16:0) (EC 2.7.8.8), encoded by 360105.10.peg.453.
- proton + phosphatidylserine (dihexadecanoyl, n-C16:0) -> carbon dioxide + phosphatidylethanolamine (dihexadecanoyl, n-C16:0) in the cytosol. Phosphatidylserine decarboxylase (n-C16:0) (EC 4.1.1.65), encoded by 360105.10.peg.672.
- Water + phosphatidylethanolamine (dihexadecanoyl, n-C16:0) -> 2-Acyl-sn-glycero-3-phosphoethanolamine (n-C16:0) + proton + Hexadecanoate (n-C16:0) in the cytosol. Phospholipase A1 (phosphatidylethanolamine, n-C16:0) (EC 3.1.1.32), encoded by 360105.10.peg.1814.
- Water + phosphatidylethanolamine (dihexadecanoyl, n-C16:0) -> 1-Acyl-sn-glycero-3-phosphoethanolamine (n-C16:0) + proton + Hexadecanoate (n-C16:0) in the cytosol. Phospholipase A2 (phosphatidylethanolamine, n-C16:0), encoded by 360105.10.peg.1814.
- Water + 1,2-dihexadecanoyl-sn-glycerol 3-phosphate -> 2-hexadecanoyl-sn-glycerol 3-phosphate + Hexadecanoate (n-C16:0) in the cytosol. Phospholipase A1 (phosphatidate, n-C16:0), encoded by 360105.10.peg.1814.
- Water + 1,2-dihexadecanoyl-sn-glycerol 3-phosphate -> 1-hexadecanoyl-sn-glycerol 3-phosphate + proton + Hexadecanoate (n-C16:0) in the cytosol. Phospholipase A2 (phosphatidate, n-C16:0), encoded by 360105.10.peg.1814.
- 1-hexadecanoyl-sn-glycerol 3-phosphate + Palmitoyl-ACP (n-C16:0ACP) -> acyl carrier protein + 1,2-dihexadecanoyl-sn-glycerol 3-phosphate in the cytosol. 1-hexadecanoyl-sn-glycerol 3-phosphate O-acyltransferase (n-C16:0) (EC 2.3.1.51), encoded by 360105.10.peg.471 or 360105.10.peg.1067.
- Glycerol 3-phosphate + cis-hexadec-9-enoyl-[acyl-carrier protein] (n-C16:1) -> 1-hexadec-9-enoyl-sn-glycerol 3-phosphate + acyl carrier protein in the cytosol. glycerol-3-phosphate acyltransferase (C16:1) (EC 2.3.1.15), encoded by 360105.10.peg.1641 and 360105.10.peg.1636.
- 1-hexadec-9-enoyl-sn-glycerol 3-phosphate + cis-hexadec-9-enoyl-[acyl-carrier protein] (n-C16:1) -> acyl carrier protein + 1,2-dihexadec-9-enoyl-sn-glycerol 3-phosphate in the cytosol. 1-hexadec-7-enoyl-sn-glycerol 3-phosphate O-acyltransferase (n-C16:1) (EC 2.3.1.51), encoded by 360105.10.peg.471 or 360105.10.peg.1067.
- CTP + proton + 1,2-dihexadec-9-enoyl-sn-glycerol 3-phosphate -> CDP-1,2-dihexadec-9-enoylglycerol + Diphosphate in the cytosol. CDP-diacylglycerol synthetase (n-C16:1) (EC 2.7.7.41), encoded by 360105.10.peg.1799 or 360105.10.peg.472.
- CDP-1,2-dihexadec-9-enoylglycerol + Glycerol 3-phosphate -> CMP + proton + Phosphatidylglycerophosphate (dihexadec-9-enoyl, n-C16:1) in the cytosol. Phosphatidylglycerol synthase (n-C16:1) (EC 2.7.8.5), encoded by 360105.10.peg.953 or 360105.10.peg.470.
- Water + Phosphatidylglycerophosphate (dihexadec-9-enoyl, n-C16:1) -> Phosphatidylglycerol (dihexadec-9-enoyl, n-C16:1) + hydrogenphosphate in the cytosol. phosphatidylglycerol phosphate phosphatase (n-C16:1) (EC 3.1.3.27), encoded by 360105.10.peg.1408.
- Water + Phosphatidylglycerol (dihexadec-9-enoyl, n-C16:1) -> 2-Acyl-sn-glycero-3-phosphoglycerol (n-C16:1) + proton + Hexadecenoate (n-C16:1) in the cytosol. Phospholipase A1 (phosphatidylglycerol, n-C16:1), encoded by 360105.10.peg.1814.
- Water + Phosphatidylglycerol (dihexadec-9-enoyl, n-C16:1) -> 1-Acyl-sn-glycero-3-phosphoglycerol (n-C16:1) + proton + Hexadecenoate (n-C16:1) in the cytosol. Phospholipase A2 (phosphatidylglycerol, n-C16:1), encoded by 360105.10.peg.1814.
- CDP-1,2-dihexadec-9-enoylglycerol + L-serine -> CMP + proton + phosphatidylserine (dihexadec-9-enoyl, n-C16:1) in the cytosol. Phosphatidylserine syntase (n-C16:1) (EC 2.7.8.8), encoded by 360105.10.peg.453.
- proton + phosphatidylserine (dihexadec-9-enoyl, n-C16:1) -> carbon dioxide + phosphatidylethanolamine (dihexadec-9enoyl, n-C16:1) in the cytosol. Phosphatidylserine decarboxylase (n-C16:1) (EC 4.1.1.65), encoded by 360105.10.peg.672.
- Water + phosphatidylethanolamine (dihexadec-9enoyl, n-C16:1) -> 2-Acyl-sn-glycero-3-phosphoethanolamine (n-C16:1) + proton + Hexadecenoate (n-C16:1) in the cytosol. Phospholipase A1 (phosphatidylethanolamine, n-C16:1), encoded by 360105.10.peg.1814.
- Water + phosphatidylethanolamine (dihexadec-9enoyl, n-C16:1) -> 1-Acyl-sn-glycero-3-phosphoethanolamine (n-C16:1) + proton + Hexadecenoate (n-C16:1) in the cytosol. Phospholipase A2 (phosphatidylethanolamine, n-C16:1), encoded by 360105.10.peg.1814.
- Water + 1,2-dihexadec-9-enoyl-sn-glycerol 3-phosphate -> 2-hexadec-9-enoyl-sn-glycerol 3-phosphate + Hexadecenoate (n-C16:1) in the cytosol. Phospholipase A1 (phosphatidate, n-C16:1), encoded by 360105.10.peg.1814.
- Water + 1,2-dihexadec-9-enoyl-sn-glycerol 3-phosphate -> 1-hexadec-9-enoyl-sn-glycerol 3-phosphate + proton + Hexadecenoate (n-C16:1) in the cytosol. Phospholipase A2 (phosphatidate, n-C16:1), encoded by 360105.10.peg.1814.
- Glycerol 3-phosphate + Octadecanoyl-ACP (n-C18:0ACP) -> 1-octadecanoyl-sn-glycerol 3-phosphate + acyl carrier protein in the cytosol. glycerol-3-phosphate acyltransferase (C18:0) (EC 2.3.1.15), encoded by 360105.10.peg.1641 and 360105.10.peg.1636.
- 1-octadecanoyl-sn-glycerol 3-phosphate + Octadecanoyl-ACP (n-C18:0ACP) -> acyl carrier protein + 1,2-dioctadecanoyl-sn-glycerol 3-phosphate in the cytosol. 1-octadecanoyl-sn-glycerol 3-phosphate O-acyltransferase (n-C18:0) (EC 2.3.1.51), encoded by 360105.10.peg.471 or 360105.10.peg.1067.